filtered-Reactions.tbl (DriesClose/Validation-PaRMMoSaHN): L-aspartate degradation II
Organism: an organism or community that the file does not name
7 reactions and 3 genes.

1. L-Aspartate:2-oxoglutarate aminotransferase (rxn00260_c0), EC 2.6.1.1
   2-Oxoglutarate + L-Aspartate ⇌ L-Glutamate + Oxaloacetate  (cytosol)
   Genes: NOEMGP_12130 or NOEMGP_17970 or NOEMGP_22015

2. L-Phenylalanine:2-oxoglutarate aminotransferase (rxn00493_c0), EC 2.6.1.1, 2.6.1.57, 2.6.1.27
   2-Oxoglutarate + L-Phenylalanine ⇌ L-Glutamate + Phenylpyruvate  (cytosol)
   Genes: NOEMGP_12130 or NOEMGP_17970 or NOEMGP_22015

3. L-Tyrosine:2-oxoglutarate aminotransferase (rxn00527_c0), EC 2.6.1.1
   2-Oxoglutarate + L-Tyrosine ⇌ L-Glutamate + p-hydroxyphenylpyruvate  (cytosol)
   Genes: NOEMGP_12130 or NOEMGP_17970 or NOEMGP_22015

4. L-Cysteine:2-oxoglutarate aminotransferase (rxn00647_c0), EC 2.6.1.1
   2-Oxoglutarate + L-Cysteine ⇌ L-Glutamate + Mercaptopyruvate  (cytosol)
   Genes: NOEMGP_12130 or NOEMGP_17970 or NOEMGP_22015

5. L-Cysteate:2-oxoglutarate aminotransferase (rxn01757_c0), EC 2.6.1.1
   2-Oxoglutarate + L-Cysteate ⇌ L-Glutamate + 3-Sulfopyruvate  (cytosol)
   Genes: NOEMGP_12130 or NOEMGP_17970 or NOEMGP_22015

6. 3-Sulfino-L-alanine:2-oxoglutarate aminotransferase (rxn01906_c0), EC 2.6.1.1
   2-Oxoglutarate + 3-Sulfinoalanine ⇌ L-Glutamate + 3-Sulfinopyruvate  (cytosol)
   Genes: NOEMGP_12130 or NOEMGP_17970 or NOEMGP_22015

7. L-erythro-4-Hydroxyglutamate:2-oxoglutarate aminotransferase (rxn15507_c0), EC 2.6.1.1
   2-Oxoglutarate + (2S,4R)-2-amino-4-hydroxypentanedioate ⇌ L-Glutamate + (2R)-2-hydroxy-4-oxopentanedioate  (cytosol)
   Genes: NOEMGP_12130 or NOEMGP_17970 or NOEMGP_22015

Genes: NOEMGP_12130, NOEMGP_17970, NOEMGP_22015